One subsystem of KBase model GCF_000013745.1, a genome-scale metabolic model of Rhodopseudomonas palustris BisB18: 8 reactions and 11 genes.
The model file names no subsystems; reactions are grouped by the subsystem or pathway that their identifiers have in BiGG, VMH, KEGG or MetaCyc, so a group may be only a fragment of its pathway.

reaction | equation | compartment | EC | gene rule | PMID
UDP-N-acetylmuramate:NADP+ oxidoreductase | NADP + UDP-MurNAc <=> NADPH + H+ + UDP-N-acetylglucosamine enolpyruvate | cytosol | 1.1.1.158, 1.3.1.98 | RPC_RS16580 | -
Phosphoenolpyruvate:UDP-N-acetyl-D-glucosamine 1-carboxyvinyl-transferase | UDP-N-acetylglucosamine + Phosphoenolpyruvate <=> Phosphate + UDP-N-acetylglucosamine enolpyruvate | cytosol | 2.5.1.7 | RPC_RS22130 | -
Acetyl-CoA:D-glucosamine-1-phosphate N-acetyltransferase | Acetyl-CoA + D-Glucosamine1-phosphate => CoA + H+ + N-Acetyl-D-glucosamine1-phosphate | cytosol | 2.3.1.157 | RPC_RS13045 | -
UTP:N-acetyl-alpha-D-glucosamine-1-phosphate uridylyltransferase | UTP + N-Acetyl-D-glucosamine1-phosphate <=> PPi + UDP-N-acetylglucosamine | cytosol | 2.7.7.23 | RPC_RS13045 | -
UDP-N-acetyl-D-glucosamine 2-epimerase | H2O + UDP-N-acetylglucosamine => UDP + N-Acetyl-D-mannosamine | cytosol | 3.2.1.183, 5.1.3.14 | RPC_RS21005 | -
UDP-N-acetyl-D-glucosamine 4-epimerase | UDP-N-acetylglucosamine <=> UDP-N-acetyl-D-galactosamine | cytosol | 5.1.3.2, 5.1.3.7 | RPC_RS21095 and RPC_RS21465 and RPC_RS21075 and RPC_RS22245 and RPC_RS07180 | -
UDP-N-acetyl-D-glucosamine 2-epimerase | UDP-N-acetylglucosamine <=> UDP-N-acetyl-D-mannosamine | cytosol | 5.1.3.14 | RPC_RS21005 | -
D-Glucosamine 1-phosphate 1,6-phosphomutase | D-Glucosamine1-phosphate <=> D-Glucosamine phosphate | cytosol | 5.4.2.10 | RPC_RS20555 and RPC_RS21190 | -

Genes: RPC_RS21005, RPC_RS21095, RPC_RS21465, RPC_RS21075, RPC_RS22245, RPC_RS07180, RPC_RS16580, RPC_RS22130, RPC_RS13045, RPC_RS20555, RPC_RS21190

Subsystem: Amino sugar and nucleotide sugar metabolism